Transport reactions in Homo sapiens (part 13 of 21)
Subsystem of blankName (saracardoso/Metabolic_Models), a genome-scale metabolic model of Homo sapiens. It holds 4034 reactions and 586 genes.

reaction | equation | compartment | EC | gene rule | PMID
MAR08312 | fucfuc132galacglcgal14acglcgalgluside heparan sulfate [cytosol] => fucfuc132galacglcgal14acglcgalgluside heparan sulfate [Golgi apparatus] | several | - | - | - Closed in the default model.
MAR08314 | fucfucfucgalacglcgal14acglcgalgluside heparan sulfate [cytosol] => fucfucfucgalacglcgal14acglcgalgluside heparan sulfate [Golgi apparatus] | several | - | - | - Closed in the default model.
MAR08320 | IV3Neu5Ac,III4Fuc-Lc4Cer [cytosol] => IV3Neu5Ac,III4Fuc-Lc4Cer [Golgi apparatus] | several | - | - | - Closed in the default model.
MAR08323 | lacto-N-fucopentaosyl-III-ceramide [cytosol] => lacto-N-fucopentaosyl-III-ceramide [Golgi apparatus] | several | - | - | - Closed in the default model.
MAR08328 | 3,8-LD1 [cytosol] => 3,8-LD1 [Golgi apparatus] | several | - | - | - Closed in the default model.
MAR08335 | III3Fuc-nLc6Cer [cytosol] => III3Fuc-nLc6Cer [Golgi apparatus] | several | - | - | - Closed in the default model.
MAR08338 | VI3NeuAc-nLc6Cer [cytosol] => VI3NeuAc-nLc6Cer [Golgi apparatus] | several | - | - | - Closed in the default model.
MAR08793 | PAP [Golgi apparatus] => PAP [cytosol] | several | - | - | -
MAR08834 | Pi [Golgi apparatus] => Pi [cytosol] | several | - | - | -
MAR08874 | IV3NeuAc,III3Fuc-nLc4Cer [cytosol] => IV3NeuAc,III3Fuc-nLc4Cer [Golgi apparatus] | several | - | - | - Closed in the default model.
MAR08880 | GD1beta [cytosol] <=> GD1beta [Golgi apparatus] | several | - | - | -
MAR08882 | GD1c [cytosol] <=> GD1c [Golgi apparatus] | several | - | - | -
MAR08895 | GP1calpha [cytosol] <=> GP1calpha [Golgi apparatus] | several | - | - | -
MAR08897 | GP1c [cytosol] => GP1c [Golgi apparatus] | several | - | - | - Closed in the default model.
MAR08900 | GQ1balpha [cytosol] <=> GQ1balpha [Golgi apparatus] | several | - | - | -
MAR08902 | GQ1b [cytosol] => GQ1b [Golgi apparatus] | several | - | - | - Closed in the default model.
MAR08904 | GT1a [cytosol] => GT1a [Golgi apparatus] | several | - | - | - Closed in the default model.
MAR08920 | mannose [Golgi apparatus] => mannose [cytosol] | several | - | - | -
MAR09665 | AMP [Golgi apparatus] => AMP [cytosol] | several | - | - | - Closed in the default model.
MAR09666 | phosphatidate-LD-PC pool [Golgi apparatus] => phosphatidate-LD-PC pool [cytosol] | several | - | - | - Closed in the default model.
MAR10052: phosphatidate-LD-PC pool transport(Cytosol to Mitochondria) | phosphatidate-LD-PC pool [cytosol] => phosphatidate-LD-PC pool [mitochondria] | several | - | - | - Closed in the default model.
MAR09667 | n5m2masn [Golgi apparatus] <=> n5m2masn [cytosol] | several | - | - | -
MAR09648 | n5m2masn [cytosol] <=> n5m2masn [extracellular] | several | - | - | -
MAR09668 | glcnac-alpha-1,4-core 2 [Golgi apparatus] => glcnac-alpha-1,4-core 2 [cytosol] | several | - | - | - Closed in the default model.
MAR09655 | glcnac-alpha-1,4-core 2 [cytosol] => glcnac-alpha-1,4-core 2 [extracellular] | several | - | - | - Closed in the default model.
MAR09669 | core 5 [Golgi apparatus] => core 5 [cytosol] | several | - | - | - Closed in the default model.
MAR09660 | core 5 [cytosol] => core 5 [extracellular] | several | - | - | - Closed in the default model.
MAR09670 | core 7 [Golgi apparatus] => core 7 [cytosol] | several | - | - | - Closed in the default model.
MAR09661 | core 7 [cytosol] => core 7 [extracellular] | several | - | - | - Closed in the default model.
MAR09671 | core 8 [Golgi apparatus] => core 8 [cytosol] | several | - | - | - Closed in the default model.
MAR09662 | core 8 [cytosol] => core 8 [extracellular] | several | - | - | - Closed in the default model.
MAR07182 | G00032 [Golgi apparatus] => G00032 [extracellular] | several | - | - | -
MAR07330 | G00022 [Golgi apparatus] => G00022 [extracellular] | several | - | - | -
MAR07307 | (alpha-D-mannosyl)8-beta-D-mannosyl-diacetylchitobiosyl-L-asparagine (protein) [endoplasmic reticulum] => (alpha-D-mannosyl)8-beta-D-mannosyl-diacetylchitobiosyl-L-asparagine (protein) [Golgi apparatus] | several | - | - | - Closed in the default model.
MAR01809 | 5beta-cholestan-3alpha,7alpha,12alpha-triol [cytosol] => 5beta-cholestan-3alpha,7alpha,12alpha-triol [endoplasmic reticulum] | several | - | - | - Closed in the default model.
MAR00730 | ceramide pool [cytosol] <=> ceramide pool [endoplasmic reticulum] | several | - | VAPA or CERT1 or VAPB or CSNK1G2 or PPM1L or PRKD1 | 10856719
MAR00768 | glucosylceramide pool [cytosol] => glucosylceramide pool [endoplasmic reticulum] | several | - | CERT1 | 10856719
MAR00771 | SM pool [cytosol] => SM pool [endoplasmic reticulum] | several | - | - | - Closed in the default model.
MAR00966 | 5(S)-HETE [cytosol] => 5(S)-HETE [endoplasmic reticulum] | several | - | - | - Closed in the default model.
MAR01143 | 5-oxo-6-trans-LTB4 [cytosol] <=> 5-oxo-6-trans-LTB4 [endoplasmic reticulum] | several | - | - | -
MAR01189 | 5-oxo-(6E)-12-epi-LTB4 [cytosol] <=> 5-oxo-(6E)-12-epi-LTB4 [endoplasmic reticulum] | several | - | - | -
MAR01240 | 10,11-dihydro-20-trihydroxy-LTB4 [endoplasmic reticulum] => 10,11-dihydro-20-trihydroxy-LTB4 [cytosol] | several | - | - | - Closed in the default model.
MAR01252 | 20-CoA-20-oxo-LTB4 [cytosol] => 20-CoA-20-oxo-LTB4 [endoplasmic reticulum] | several | - | - | - Closed in the default model.
MAR01269 | 10,11-dihydro-LTB4-CoA [cytosol] => 10,11-dihydro-LTB4-CoA [endoplasmic reticulum] | several | - | - | - Closed in the default model.
MAR01392 | 2 H+ [cytosol] + prostaglandin G1 [cytosol] => H2O [endoplasmic reticulum] + prostaglandin H1 [cytosol] | several | 1.14.99.1 | PTGS2 or PTGS1 | - Closed in the default model.
MAR01937 | pregnenolone [cytosol] => pregnenolone [endoplasmic reticulum] | several | - | - | - Closed in the default model.
MAR01998 | cortisol [cytosol] <=> cortisol [endoplasmic reticulum] | several | - | - | -
MAR02039 | estrone [cytosol] <=> estrone [endoplasmic reticulum] | several | - | - | -
MAR02066 | estrone-2,3-quinone [cytosol] => estrone-2,3-quinone [endoplasmic reticulum] | several | - | - | - Closed in the default model.
MAR02081 | estrone-3,4-quinone [cytosol] => estrone-3,4-quinone [endoplasmic reticulum] | several | - | - | - Closed in the default model.
MAR02092 | 17beta-estradiol-3,4-quinone [cytosol] => 17beta-estradiol-3,4-quinone [endoplasmic reticulum] | several | - | - | - Closed in the default model.
MAR02103 | 17beta-estradiol-2,3-quinone [cytosol] => 17beta-estradiol-2,3-quinone [endoplasmic reticulum] | several | - | - | - Closed in the default model.
MAR02554 | leukotriene B5 [cytosol] <=> leukotriene B5 [endoplasmic reticulum] | several | - | - | -
MAR03953 | 6-phospho-D-gluconate [cytosol] <=> 6-phospho-D-gluconate [endoplasmic reticulum] | several | - | - | -
MAR04846 | AMP [cytosol] + ATP [endoplasmic reticulum] <=> AMP [endoplasmic reticulum] + ATP [cytosol] | several | - | - | 14598172, 18406340, 9759482
MAR04856 | glucose-6-phosphate [cytosol] <=> glucose-6-phosphate [endoplasmic reticulum] | several | - | GPI or SLC37A4 | 11879177, 12062448
MAR04876 | ribose-5-phosphate [cytosol] <=> ribose-5-phosphate [endoplasmic reticulum] | several | - | - | -
MAR04877 | ribulose-5-phosphate [cytosol] <=> ribulose-5-phosphate [endoplasmic reticulum] | several | - | - | 16756494
MAR04878 | UDP-glucose [cytosol] => UDP-glucose [endoplasmic reticulum] | several | - | - | 7050120 Closed in the default model.
MAR04883 | H2O [cytosol] <=> H2O [endoplasmic reticulum] | several | - | - | 3888072, 4684694
MAR04894 | O2 [cytosol] <=> O2 [endoplasmic reticulum] | several | - | - | -
MAR04906 | ADP [endoplasmic reticulum] + ATP [cytosol] => ADP [cytosol] + ATP [endoplasmic reticulum] | several | - | NME1-NME2 or NME3 or NME4 or NME5 or NME7 or AK9 or NME6 or NME1 or NME2 | 1459, 18406340, 8132483, 14598172
MAR04913 | CoA [cytosol] => CoA [endoplasmic reticulum] | several | - | - | 14598172 Closed in the default model.
MAR04917 | CO2 [cytosol] <=> CO2 [endoplasmic reticulum] | several | - | - | 3888072, 911815
MAR04941 | CMP [cytosol] <=> CMP [endoplasmic reticulum] | several | - | - | 7325681
MAR05012 | N-acetyl-D-mannosamine [endoplasmic reticulum] => N-acetyl-D-mannosamine [extracellular] | several | - | - | - Closed in the default model.
MAR05205 | apoA1 [cytosol] => apoA1 [endoplasmic reticulum] | several | - | - | 12006608 Closed in the default model.
MAR05245 | VLDL [endoplasmic reticulum] => VLDL [extracellular] | several | - | - | - Closed in the default model.
MAR00006 | VLDL => 10385 TAG-VLDL pool + VLDL remnant | extracellular | 3.1.1.34, 3.1.1.23 | MGLL or ABHD12 or SDC1 or HSPG2 or ABHD6 or LPL or GPIHBP1 | - Closed in the default model.
MAR00007 | H2O + TAG-VLDL pool => 1,2-diacylglycerol-VLDL pool + fatty acid-VLDL pool | extracellular | 3.1.1.34 | LPL | - Closed in the default model.
MAR00008 | 1,2-diacylglycerol-VLDL pool + H2O => 1-acylglycerol-VLDL pool + fatty acid-VLDL pool | extracellular | 3.1.1.34 | LPL | - Closed in the default model.
MAR00009 | 1-acylglycerol-VLDL pool [extracellular] => 1-acylglycerol-VLDL pool [cytosol] | several | - | - | - Closed in the default model.
MAR01728: Triacylglycerol Transport | TAG-VLDL pool [extracellular] => TAG-VLDL pool [cytosol] | several | 3.1.6.2 | - | - Closed in the default model.
MAR07441: Export of Triglyceride | TAG-VLDL pool [cytosol] => TAG-VLDL pool [extracellular] | several | - | - | - Closed in the default model.
MAR10041: TAG-VLDL pool transport (Cytosol to Endoplasmic reticulum) | TAG-VLDL pool [cytosol] => TAG-VLDL pool [endoplasmic reticulum] | several | - | - | - Closed in the default model.
MAR05241 | VLDL remnant [extracellular] => VLDL remnant [lysosome] | several | - | LDLR | - Closed in the default model.
MAR05342 | H+ [cytosol] + Pi [cytosol] => H+ [endoplasmic reticulum] + Pi [endoplasmic reticulum] | several | - | SLC17A7 or SLC17A3 | 8691743 Closed in the default model.
MAR05347 | PPi [cytosol] <=> PPi [endoplasmic reticulum] | several | - | - | 3031070, 6253473
MAR05354 | CDP-choline [cytosol] => CDP-choline [endoplasmic reticulum] | several | - | - | - Closed in the default model.
MAR06386 | glucose-6-phosphate [cytosol] + Pi [endoplasmic reticulum] => glucose-6-phosphate [endoplasmic reticulum] + Pi [cytosol] | several | - | SLC37A4 | 12811562
MAR06387 | Na+ [cytosol] + Pi [cytosol] => Na+ [endoplasmic reticulum] + Pi [endoplasmic reticulum] | several | - | - | 17466261 Closed in the default model.
MAR06388 | Pi [endoplasmic reticulum] + PPi [cytosol] => Pi [cytosol] + PPi [endoplasmic reticulum] | several | - | - | 8691743 Closed in the default model.
MAR06425 | alpha-tocotrienol [cytosol] => alpha-tocotrienol [endoplasmic reticulum] | several | - | - | - Closed in the default model.
MAR06430 | 13-carboxy-alpha-tocotrienol [endoplasmic reticulum] => 13-carboxy-alpha-tocotrienol [cytosol] | several | - | - | - Closed in the default model.
MAR06431 | 13-carboxy-alpha-tocotrienol [cytosol] => 13-carboxy-alpha-tocotrienol [mitochondria] | several | - | - | -
MAR06445 | 13-carboxy-gamma-tocotrienol [endoplasmic reticulum] => 13-carboxy-gamma-tocotrienol [cytosol] | several | - | - | - Closed in the default model.
MAR06446 | 13-carboxy-gamma-tocotrienol [cytosol] => 13-carboxy-gamma-tocotrienol [mitochondria] | several | - | - | - Closed in the default model.
MAR06463 | gamma-tocopherol [cytosol] => gamma-tocopherol [endoplasmic reticulum] | several | - | - | - Closed in the default model.
MAR06468 | 13-carboxy-gamma-tocopherol [cytosol] => 13-carboxy-gamma-tocopherol [endoplasmic reticulum] | several | - | - | - Closed in the default model.
MAR06475 | alpha-tocopherol [cytosol] => alpha-tocopherol [endoplasmic reticulum] | several | - | - | - Closed in the default model.
MAR06480 | 13-carboxy-alpha-tocopherol [endoplasmic reticulum] => 13-carboxy-alpha-tocopherol [cytosol] | several | - | - | - Closed in the default model.
MAR06481 | 13-carboxy-alpha-tocopherol [cytosol] => 13-carboxy-alpha-tocopherol [mitochondria] | several | - | - | -
MAR07257 | dolichyl-phosphate [endoplasmic reticulum] => dolichyl-phosphate [cytosol] | several | - | - | -
MAR07262 | dolichol [cytosol] => dolichol [endoplasmic reticulum] | several | - | - | - Closed in the default model.
MAR07272 | dolichyl-phosphate-D-mannose [cytosol] => dolichyl-phosphate-D-mannose [endoplasmic reticulum] | several | - | - | -
MAR07273 | G00006 [cytosol] => G00006 [endoplasmic reticulum] | several | - | - | -
MAR07766 | SAM [cytosol] => SAM [endoplasmic reticulum] | several | - | - | - Closed in the default model.
MAR07768 | SAH [cytosol] => SAH [endoplasmic reticulum] | several | - | - | - Closed in the default model.
MAR07772 | NAD+ [endoplasmic reticulum] => NAD+ [cytosol] | several | - | - | - Closed in the default model.
MAR07776 | NADH [cytosol] => NADH [endoplasmic reticulum] | several | - | - | - Closed in the default model.
MAR07778 | NADP+ [endoplasmic reticulum] => NADP+ [cytosol] | several | - | - | - Closed in the default model.
MAR07780 | NADPH [cytosol] => NADPH [endoplasmic reticulum] | several | - | - | - Closed in the default model.
MAR07789 | FADH2 [cytosol] => FADH2 [endoplasmic reticulum] | several | - | - | -
MAR07791 | FAD [endoplasmic reticulum] => FAD [cytosol] | several | - | - | -
MAR07929 | 11-deoxycortisol [cytosol] <=> 11-deoxycortisol [endoplasmic reticulum] | several | - | - | -
MAR07933 | 11-deoxycorticosterone [cytosol] => 11-deoxycorticosterone [endoplasmic reticulum] | several | - | - | - Closed in the default model.
MAR07947 | pregnenolone sulfate [cytosol] => pregnenolone sulfate [endoplasmic reticulum] | several | - | - | - Closed in the default model.
MAR07953 | dehydroepiandrosterone [cytosol] <=> dehydroepiandrosterone [endoplasmic reticulum] | several | - | - | -
MAR07956 | testosterone [cytosol] => testosterone [endoplasmic reticulum] | several | - | - | - Closed in the default model.
MAR07960 | 6beta-hydroxytestosterone [cytosol] => 6beta-hydroxytestosterone [endoplasmic reticulum] | several | - | - | - Closed in the default model.
MAR07963 | estrone-glucuronide [cytosol] <=> estrone-glucuronide [endoplasmic reticulum] | several | - | - | -
MAR07966 | androsterone-glucuronide [cytosol] <=> androsterone-glucuronide [endoplasmic reticulum] | several | - | - | -
MAR07969 | estradiol-17beta [cytosol] => estradiol-17beta [endoplasmic reticulum] | several | - | - | - Closed in the default model.
MAR07981 | etiocholan-3alpha-ol-17-one 3-glucuronide [cytosol] <=> etiocholan-3alpha-ol-17-one 3-glucuronide [endoplasmic reticulum] | several | - | - | -
MAR07983 | estriol [cytosol] <=> estriol [endoplasmic reticulum] | several | - | - | -
MAR07985 | 16-glucuronide-estriol [cytosol] => 16-glucuronide-estriol [endoplasmic reticulum] | several | - | - | - Closed in the default model.
MAR07988 | 5-alpha-dihydrotestosterone [cytosol] => 5-alpha-dihydrotestosterone [endoplasmic reticulum] | several | - | - | - Closed in the default model.
MAR07989 | 5alpha-dihydrotestosterone-glucuronide [cytosol] => 5alpha-dihydrotestosterone-glucuronide [endoplasmic reticulum] | several | - | - | - Closed in the default model.
MAR08030 | N6,N6,N6-trimethyl-L-lysine [endoplasmic reticulum] => N6,N6,N6-trimethyl-L-lysine [cytosol] | several | - | - | -
MAR10405: Transport of N6, N6, N6-Trimethyl-L-Lysine, Diffusion | N6,N6,N6-trimethyl-L-lysine [cytosol] <=> N6,N6,N6-trimethyl-L-lysine [extracellular] | several | - | - | -
MAR08058 | ebastine [cytosol] => ebastine [endoplasmic reticulum] | several | - | - | - Closed in the default model.
MAR08060 | hydroxylated-ebastine [cytosol] => hydroxylated-ebastine [endoplasmic reticulum] | several | - | - | - Closed in the default model.
MAR08234 | sphingosine-1-phosphate [cytosol] <=> sphingosine-1-phosphate [endoplasmic reticulum] | several | - | - | -
MAR08236 | sphingosine [cytosol] <=> sphingosine [endoplasmic reticulum] | several | - | - | -
MAR08239 | sphinganine-1-phosphate [cytosol] <=> sphinganine-1-phosphate [endoplasmic reticulum] | several | - | - | -
MAR08347 | L-gulono-1,4-lactone [cytosol] => L-gulono-1,4-lactone [endoplasmic reticulum] | several | - | - | - Closed in the default model.
MAR08350 | D-glucurono-6,3-lactone [cytosol] => D-glucurono-6,3-lactone [endoplasmic reticulum] | several | - | - | - Closed in the default model.
MAR08351 | L-gulonate [endoplasmic reticulum] => L-gulonate [cytosol] | several | - | - | -
MAR08358 | acetaldehyde [cytosol] <=> acetaldehyde [endoplasmic reticulum] | several | - | - | -
MAR08382 | glucosaminyl-acylphosphatidylinositol [cytosol] => glucosaminyl-acylphosphatidylinositol [endoplasmic reticulum] | several | - | - | -
MAR08594 | androsterone [cytosol] <=> androsterone [endoplasmic reticulum] | several | - | - | -
MAR08715 | retinoyl-glucuronide [endoplasmic reticulum] => retinoyl-glucuronide [cytosol] | several | - | - | -
MAR08714 | retinoyl-glucuronide [cytosol] => retinoyl-glucuronide [extracellular] | several | - | - | -
MAR08716 | 13-cis-retinoate [cytosol] => 13-cis-retinoate [endoplasmic reticulum] | several | - | - | -
MAR08719 | 13-cis-retinoyl-glucuronide [endoplasmic reticulum] => 13-cis-retinoyl-glucuronide [cytosol] | several | - | - | - Closed in the default model.
MAR08718 | 13-cis-retinoyl-glucuronide [cytosol] => 13-cis-retinoyl-glucuronide [extracellular] | several | - | - | -
MAR08851 | testosterone glucuronide [cytosol] => testosterone glucuronide [endoplasmic reticulum] | several | - | - | - Closed in the default model.
MAR08855 | thromboxane A2 [cytosol] => thromboxane A2 [endoplasmic reticulum] | several | - | - | - Closed in the default model.
MAR08906 | 4-hydroxy-17beta-estradiol [cytosol] => 4-hydroxy-17beta-estradiol [endoplasmic reticulum] | several | - | - | - Closed in the default model.
MAR08919 | mannose [endoplasmic reticulum] => mannose [cytosol] | several | - | - | -
MAR09625 | 1,2-diacylglycerol-LD-PE pool [endoplasmic reticulum] => 1,2-diacylglycerol-LD-PE pool [cytosol] | several | - | - | -
MAR09626 | sulfate [endoplasmic reticulum] => sulfate [cytosol] | several | - | - | - Closed in the default model.
MAR09627 | LacCer pool [endoplasmic reticulum] <=> LacCer pool [cytosol] | several | - | - | -
MAR09640 | LacCer pool [cytosol] <=> LacCer pool [extracellular] | several | - | - | -
MAR08202 | LacCer pool [cytosol] <=> LacCer pool [lysosome] | several | - | - | -
MAR08145 | LacCer pool [cytosol] <=> LacCer pool [Golgi apparatus] | several | - | - | -
MAR09628 | GSSG [endoplasmic reticulum] <=> GSSG [cytosol] | several | - | - | -
MAR11312: Oxidized Glutathione Irreversible Active Transport (Rbc) | ATP [cytosol] + GSSG [cytosol] + H2O [cytosol] => ADP [cytosol] + GSSG [extracellular] + H+ [cytosol] + Pi [cytosol] | several | - | - | 21749716 Closed in the default model.
MAR09629 | gpi_sig [endoplasmic reticulum] <=> gpi_sig [cytosol] | several | - | - | -
MAR09635 | gpi_sig [cytosol] <=> gpi_sig [extracellular] | several | - | - | -
MAR09630 | m3gacpail_prot heparan sulfate [endoplasmic reticulum] <=> m3gacpail_prot heparan sulfate [cytosol] | several | - | - | -
MAR09658 | m3gacpail_prot heparan sulfate [cytosol] <=> m3gacpail_prot heparan sulfate [extracellular] | several | - | - | -
MAR09631 | mem2emgacpail_prot heparan sulfate [endoplasmic reticulum] <=> mem2emgacpail_prot heparan sulfate [cytosol] | several | - | - | -
MAR09663 | mem2emgacpail_prot heparan sulfate [cytosol] <=> mem2emgacpail_prot heparan sulfate [extracellular] | several | - | - | -
MAR09632 | dem2emgacpail_prot heparan sulfate [endoplasmic reticulum] <=> dem2emgacpail_prot heparan sulfate [cytosol] | several | - | - | -
MAR09654 | dem2emgacpail_prot heparan sulfate [cytosol] <=> dem2emgacpail_prot heparan sulfate [extracellular] | several | - | - | -
MAR09633 | dgpi_prot heparan sulfate [endoplasmic reticulum] <=> dgpi_prot heparan sulfate [cytosol] | several | - | - | -
MAR09653 | dgpi_prot heparan sulfate [cytosol] <=> dgpi_prot heparan sulfate [extracellular] | several | - | - | -
MAR09634 | ethanolamine-phosphate [endoplasmic reticulum] => ethanolamine-phosphate [cytosol] | several | - | - | - Closed in the default model.
MAR09827: Transport of Ethanolamine Phosphate | ethanolamine-phosphate [extracellular] <=> ethanolamine-phosphate [cytosol] | several | - | - | -
MAR09716 | deoxycholoyl-CoA [endoplasmic reticulum] => deoxycholoyl-CoA [cytosol] | several | - | - | - Closed in the default model.
MAR09724 | phosphatidate-LD-PC pool [endoplasmic reticulum] => phosphatidate-LD-PC pool [cytosol] | several | - | - | - Closed in the default model.
MAR09732 | glycophosphatidylinositol-(GPI)-anchored-protein-precursor [endoplasmic reticulum] <=> glycophosphatidylinositol-(GPI)-anchored-protein-precursor [cytosol] | several | - | - | -
MAR09731 | glycophosphatidylinositol-(GPI)-anchored-protein-precursor [cytosol] <=> glycophosphatidylinositol-(GPI)-anchored-protein-precursor [extracellular] | several | - | - | -
MAR00038: 10-Formyltetrahydrofolate Mitochondrial Transport via Diffusion | 10-formyl-THF [cytosol] <=> 10-formyl-THF [mitochondria] | several | - | - | 11375437
MAR00052: 5-Hydroxy-L-Tryptophan Secretion via Secretory Vesicle (ATP Driven) | 5-hydroxy-L-tryptophan [cytosol] + ATP [cytosol] + H2O [cytosol] => 5-hydroxy-L-tryptophan [extracellular] + ADP [cytosol] + H+ [cytosol] + Pi [cytosol] | several | 1.13.11.52 | SLC18A1 or SLC18A2 | 12827358, 15383652 Closed in the default model.
MAR00054: Cholesterol Precursor Intracellular Transport | provitamin D3 [endoplasmic reticulum] => provitamin D3 [cytosol] | several | - | - | - Closed in the default model.
MAR09988: Transport of Cholesta-5, 7-Dien-3Beta-Ol, Active Transport | ATP [cytosol] + H2O [cytosol] + provitamin D3 [cytosol] => ADP [cytosol] + H+ [cytosol] + Pi [cytosol] + provitamin D3 [extracellular] | several | 3.1.1.4 | - | - Closed in the default model.
MAR09989: Transport of Cholesta-5, 7-Dien-3Beta-Ol, Diffusion | provitamin D3 [cytosol] <=> provitamin D3 [extracellular] | several | 3.1.1.4 | - | -
MAR00057: Acetyl Coenzyme A Transport | acetyl-CoA [cytosol] <=> acetyl-CoA [endoplasmic reticulum] | several | - | SLC33A1 | -
MAR00063: Fatty Acid Intracellular Transport | (7Z,10Z,13Z,16Z)-docosatetraenoyl-CoA [cytosol] <=> (7Z,10Z,13Z,16Z)-docosatetraenoyl-CoA [peroxisome] | several | - | - | -
MAR00065: Adrenaline Secretion via Secretory Vesicle (ATP Driven) | adrenaline [cytosol] + ATP [cytosol] + H2O [cytosol] => ADP [cytosol] + adrenaline [extracellular] + H+ [cytosol] + Pi [cytosol] | several | - | SLC18A1 or SLC18A2 | 12827358, 15383652 Closed in the default model.
MAR00080: V-Type ATPase, H+ Transporting, Lysosomal | ATP [cytosol] + H2O [cytosol] => ADP [cytosol] + H+ [lysosome] + Pi [cytosol] | several | 3.6.3.14 | ((ATP6V0A4 and ATP6V0E1 and ATP6V0B and ATP6V0D2 and ATP6V0C) or (ATP6V0E1 and ATP6V0B and ATP6V0D2 and ATP6V0A2 and ATP6V0C) or (ATP6V0A4 and ATP6V0E1 and ATP6V0B and ATP6V0D1 and ATP6V0C) or (ATP6V0A1 and ATP6V0E1 and ATP6V0B and ATP6V0D2 and ATP6V0C) or (ATP6V0A1 and ATP6V0E1 and ATP6V0B and ATP6V0D1 and ATP6V0C) or (TCIRG1 and ATP6V0E1 and ATP6V0B and ATP6V0D1 and ATP6V0C) or (ATP6V0E1 and ATP6V0B and ATP6V0D1 and ATP6V0A2 and ATP6V0C) or (TCIRG1 and ATP6V0E1 and ATP6V0B and ATP6V0D2 and ATP6V0C)) and ((ATP6V1H and ATP6V1D and ATP6V1A and ATP6V1F and ATP6V1G1 and ATP6V1B2 and ATP6V1C1 and ATP6V1E2) or (ATP6V1H and ATP6V1D and ATP6V1A and ATP6V1B1 and ATP6V1F and ATP6V1G1 and ATP6V1C1 and ATP6V1E2) or (ATP6V1H and ATP6V1D and ATP6V1A and ATP6V1F and ATP6V1G1 and ATP6V1C2 and ATP6V1B2 and ATP6V1E2) or (ATP6V1H and ATP6V1D and ATP6V1A and ATP6V1F and ATP6V1E1 and ATP6V1G1 and ATP6V1B2 and ATP6V1C1) or (ATP6V1H and ATP6V1D and ATP6V1A and ATP6V1B1 and ATP6V1F and ATP6V1E1 and ATP6V1G1 and ATP6V1C1) or (ATP6V1H and ATP6V1D and ATP6V1A and ATP6V1F and ATP6V1B2 and ATP6V1C1 and ATP6V1G2 and ATP6V1E2) or (ATP6V1H and ATP6V1D and ATP6V1A and ATP6V1F and ATP6V1C2 and ATP6V1B2 and ATP6V1G2 and ATP6V1E2) or (ATP6V1H and ATP6V1D and ATP6V1A and ATP6V1F and ATP6V1E1 and ATP6V1B2 and ATP6V1C1 and ATP6V1G2) or (ATP6V1H and ATP6V1D and ATP6V1A and ATP6V1B1 and ATP6V1F and ATP6V1E1 and ATP6V1G3 and ATP6V1C1) or (ATP6V1H and ATP6V1D and ATP6V1A and ATP6V1F and ATP6V1C2 and ATP6V1B2 and ATP6V1G3 and ATP6V1E2) or (ATP6V1H and ATP6V1D and ATP6V1A and ATP6V1B1 and ATP6V1F and ATP6V1E1 and ATP6V1C2 and ATP6V1G2) or (ATP6V1H and ATP6V1D and ATP6V1A and ATP6V1B1 and ATP6V1F and ATP6V1C2 and ATP6V1G2 and ATP6V1E2) or (ATP6V1H and ATP6V1D and ATP6V1A and ATP6V1B1 and ATP6V1F and ATP6V1E1 and ATP6V1C1 and ATP6V1G2) or (ATP6V1H and ATP6V1D and ATP6V1A and ATP6V1F and ATP6V1B2 and ATP6V1G3 and ATP6V1C1 and ATP6V1E2) or (ATP6V1H and ATP6V1D and ATP6V1A and ATP6V1F and ATP6V1E1 and ATP6V1B2 and ATP6V1G3 and ATP6V1C1) or (ATP6V1H and ATP6V1D and ATP6V1A and ATP6V1B1 and ATP6V1F and ATP6V1C1 and ATP6V1G2 and ATP6V1E2) or (ATP6V1H and ATP6V1D and ATP6V1A and ATP6V1B1 and ATP6V1F and ATP6V1G3 and ATP6V1C1 and ATP6V1E2) or (ATP6V1H and ATP6V1D and ATP6V1A and ATP6V1F and ATP6V1E1 and ATP6V1C2 and ATP6V1B2 and ATP6V1G3) or (ATP6V1H and ATP6V1D and ATP6V1A and ATP6V1F and ATP6V1E1 and ATP6V1C2 and ATP6V1B2 and ATP6V1G2) or (ATP6V1H and ATP6V1D and ATP6V1A and ATP6V1B1 and ATP6V1F and ATP6V1E1 and ATP6V1C2 and ATP6V1G3) or (ATP6V1H and ATP6V1D and ATP6V1A and ATP6V1B1 and ATP6V1F and ATP6V1C2 and ATP6V1G3 and ATP6V1E2) or (ATP6V1H and ATP6V1D and ATP6V1A and ATP6V1B1 and ATP6V1F and ATP6V1G1 and ATP6V1C2 and ATP6V1E2) or (ATP6V1H and ATP6V1D and ATP6V1A and ATP6V1B1 and ATP6V1F and ATP6V1E1 and ATP6V1G1 and ATP6V1C2) or (ATP6V1H and ATP6V1D and ATP6V1A and ATP6V1F and ATP6V1E1 and ATP6V1G1 and ATP6V1C2 and ATP6V1B2)) | 10224039, 12628346
MAR00099: Benzoate Transport (Diffusion) | benzoate [extracellular] <=> benzoate [cytosol] | several | 3.5.1.6 | - | -
MAR00100: Benzene Transporter, Endoplasmic Reticulum | benzoate [cytosol] <=> benzoate [endoplasmic reticulum] | several | - | - | -
MAR11297: Intracellular Transport of Benzoate | benzoate [cytosol] <=> benzoate [mitochondria] | several | - | - | -
MAR00120: Intracellular Transport | CDP-diacylglycerol-LD-PI pool [cytosol] <=> CDP-diacylglycerol-LD-PI pool [mitochondria] | several | 1.1.1.197 | - | -
MAR00127: Fatty Acid Intracellular Transport | (7Z,10Z,13Z,16Z,19Z)-docosapentaenoyl-CoA [cytosol] => (7Z,10Z,13Z,16Z,19Z)-docosapentaenoyl-CoA [peroxisome] | several | - | - | - Closed in the default model.
MAR00136: Crmp Hs Transport | ceramide-1P pool [cytosol] => ceramide-1P pool [extracellular] | several | 2.7.7.15 | - | 15585321 Closed in the default model.
MAR00138: Carnitine Transport Peroxisome to Mitochondria | 4,8-dimethylnonanoylcarnitine [peroxisome] <=> 4,8-dimethylnonanoylcarnitine [mitochondria] | several | - | - | 12814641, 15464416
MAR00220: Bile Acid Intracellular Transport | glycochenodeoxycholate [peroxisome] <=> glycochenodeoxycholate [cytosol] | several | 1.14.19.1 | - | -
MAR01859 | glycochenodeoxycholate [cytosol] + lepidimoide [cytosol] => glycochenodeoxycholate [extracellular] + lepidimoide [extracellular] | several | - | - | - Closed in the default model.
MAR00219: Bile Acid Intracellular Transport | glycochenodeoxycholate [extracellular] <=> glycochenodeoxycholate [cytosol] | several | 1.14.19.1 | - | -
MAR00229: Dihydrofolate Reversible Mitochondrial Transport | dihydrofolate [cytosol] <=> dihydrofolate [mitochondria] | several | 2.8.2.2 | - | 11375437
MAR01051: Lipid, Flip-Flop Intracellular Transport | farnesyl-PP [peroxisome] => farnesyl-PP [cytosol] | several | 6.3.2.17 | - | 12840657 Closed in the default model.
MAR08970: Transport of Farnesyl Diphosphate into the Endoplasmic Reticulum | farnesyl-PP [cytosol] <=> farnesyl-PP [endoplasmic reticulum] | several | - | - | -
MAR01052: Lipid, Flip-Flop Intracellular Transport | farnesyl-PP [peroxisome] <=> farnesyl-PP [endoplasmic reticulum] | several | 6.3.2.17 | - | 12121718, 12840657, 14713247
MAR01056: Blood Group Intracellular Transport | Ley Glycolipid [extracellular] => Ley Glycolipid [cytosol] | several | - | - | - Closed in the default model.
MAR01060: Blood Group Intracellular Transport | Ley Glycolipid [Golgi apparatus] => Ley Glycolipid [cytosol] | several | - | - | - Closed in the default model.
MAR01076: Blood Group Intracellular Transport | Leb Glycolipid [extracellular] => Leb Glycolipid [cytosol] | several | - | - | - Closed in the default model.
MAR01078: Blood Group Intracellular Transport | Leb Glycolipid [Golgi apparatus] => Leb Glycolipid [cytosol] | several | 3.2.1.51 | - | - Closed in the default model.
MAR01348: Transport of Galactosyl Glucosyl Ceramide | Galactosyl Glucosyl Ceramide [cytosol] <=> Galactosyl Glucosyl Ceramide [Golgi apparatus] | several | 3.2.1.23 | - | -
MAR01349: Transport of Galactosyl Glucosyl Ceramide | Galactosyl Glucosyl Ceramide [cytosol] <=> Galactosyl Glucosyl Ceramide [lysosome] | several | 3.2.1.23 | - | -
MAR01368: Bile Acid Intracellular Transport | glycocholate [peroxisome] => glycocholate [cytosol] | several | - | - | - Closed in the default model.
MAR01852 | glycocholate [cytosol] + lepidimoide [cytosol] => glycocholate [extracellular] + lepidimoide [extracellular] | several | - | SLC10A1 | 15975683 Closed in the default model.
MAR08879 | glycocholate [extracellular] + HCO3- [cytosol] => glycocholate [cytosol] + HCO3- [extracellular] | several | - | SLCO1A2 or SLCO1B3 or SLCO1B1 | - Closed in the default model.
MAR01354: Bile Acid Intracellular Transport | glycocholate [extracellular] <=> glycocholate [cytosol] | several | 2.4.1.88 | - | -
MAR01369: Transport of Guanosine-5'-Diphosphate | GDP [cytosol] <=> GDP [Golgi apparatus] | several | 2.1.2.10 | - | -
MAR01385: Secretion of L-Glycerate | (S)-Glycerate [cytosol] => (S)-Glycerate [extracellular] | several | 1.2.3.5 | - | 9604805
MAR01438: Transport of Trans-Hexadec-2-Enoyl Coenzyme A | (2E)-hexadecenoyl-CoA [cytosol] => (2E)-hexadecenoyl-CoA [peroxisome] | several | - | - | - Closed in the default model.
MAR01444: H+/K+ Gastric/Non-Gastric P-ATPase And ABC ATPase | ATP [cytosol] + H2O [cytosol] + K+ [extracellular] => ADP [cytosol] + H+ [extracellular] + K+ [cytosol] + Pi [cytosol] | several | 3.6.3.10 | ATP4A and ATP4B | 2160952, 7900835 Closed in the default model.
MAR01447: Hydroxymethylglutaryl Coenzyme A Reversible Peroxisomal Transport | HMG-CoA [cytosol] => HMG-CoA [peroxisome] | several | - | - | 14713247 Closed in the default model.
MAR01461: H Transporter, Endoplasmic Reticulum | H+ [cytosol] => H+ [endoplasmic reticulum] | several | - | - | - Closed in the default model.
MAR01462: H Transporter, Peroxisome | H+ [cytosol] => H+ [peroxisome] | several | - | - | - Closed in the default model.
MAR01476: Lactose Transport from Golgi to Extracellular (Via Vesicle) | lactose [Golgi apparatus] => lactose [extracellular] | several | 1.14.13.9 | - | - Closed in the default model.
MAR01483: Transport of Lipoate  via Sodium Symport | ATP [cytosol] + H2O [cytosol] + lipoic acid [extracellular] + Na+ [extracellular] => ADP [cytosol] + H+ [cytosol] + lipoic acid [cytosol] + Na+ [cytosol] + Pi [cytosol] | several | - | SLC5A6 | 10329687, 10334869, 12646417, 15561972, 9516450
MAR01499: Lysophosphatidylcholine Transport | 2-lysolecithin pool [extracellular] <=> 2-lysolecithin pool [cytosol] | several | - | - | 9430701
MAR01514: Monoacylglycerol 2 Transport | 1-acylglycerol-3P pool [extracellular] => 1-acylglycerol-3P pool [cytosol] | several | 1.2.1.5 | - | 10344773 Closed in the default model.
MAR01527: Sodium Transport (Uniport) | Na+ [extracellular] => Na+ [cytosol] | several | - | SLC5A1 or SLC5A5 or SLC5A3 | 10893432, 11024018, 11034615, 12679487, 12748858, 1372904, 15546855, 2490366, 7537337, 7789985, 8063771, 8559252, 8806637, 9341168 Closed in the default model.
MAR01528: Sodium/Ammonium Proton Antiporter | Na+ [cytosol] + NH4+ [extracellular] => Na+ [extracellular] + NH4+ [cytosol] | several | - | SLC9A3 or SLC9A1 or SLC9A2 | 10444453, 12845533, 2536298, 2581505, 7631746, 8199403, 8595899 Closed in the default model.
MAR01534: Transport of Ammonium ion via Proton Antiport | H+ [extracellular] + NH4+ [cytosol] => H+ [cytosol] + NH4+ [extracellular] | several | 2.7.4.6 | RHAG or RHBG | 10444453, 11024028, 12920597, 1417776, 14966114, 15284342, 8595899 Closed in the default model.
MAR01561: Fatty Acid Intracellular Transport | octanoyl-CoA [cytosol] => octanoyl-CoA [peroxisome] | several | - | - | - Closed in the default model.
MAR01566: Oxalate Transport Out of Peroxisome | oxalate [peroxisome] => oxalate [cytosol] | several | 4.1.1.23 | - | 15240345 Closed in the default model.
MAR01582: Phosphatidate Transport, Nuclear | phosphatidate-LD-TAG pool [cytosol] => phosphatidate-LD-TAG pool [nucleus] | several | - | - | - Closed in the default model.
MAR01583: Phosphatidylcholine Flippase | ATP [cytosol] + H2O [cytosol] + PC-LD pool [mitochondria] => ADP [cytosol] + H+ [cytosol] + PC-LD pool [cytosol] + Pi [cytosol] | several | 3.6.3.1 | ATP10A | 10856717, 11353404
MAR00476 | ATP [cytosol] + H2O [cytosol] + PC-LD pool [cytosol] => ADP [cytosol] + H+ [cytosol] + PC-LD pool [extracellular] + Pi [cytosol] | several | - | ABCB4 or ABCA1 | 16858612 Closed in the default model.
MAR00734 | PC-LD pool [cytosol] <=> PC-LD pool [Golgi apparatus] | several | - | - | -
MAR07158: Transport of Phosphatidylcholine | PC-LD pool [cytosol] => PC-LD pool [extracellular] | several | - | - | -
MAR12096: Phosphatidylcholine Scramblase | PC-LD pool [cytosol] => PC-LD pool [nucleus] | several | - | - | - Closed in the default model.
MAR01617: Fatty Acid Transport via Diffusion | Phytanate [extracellular] <=> Phytanate [cytosol] | several | 1.14.99.1 | - | -
MAR01621: Phosphate Transport, Endoplasmic Reticulum | Pi [endoplasmic reticulum] <=> Pi [cytosol] | several | - | SLC37A4 | 11879177
MAR01626: Phosphate Transporter, Peroxisome | Pi [cytosol] <=> Pi [peroxisome] | several | 2.4.1.198 | - | -
MAR01645: Transport of Pristanal, Peroxisomal | 2(S)-pristanal [peroxisome] <=> 2(S)-pristanal [cytosol] | several | - | - | -
MAR01648: Transport of Pristanic Acid, Peroxisomal | pristanic acid [peroxisome] <=> pristanic acid [cytosol] | several | 1.13.11.27 | - | -
MAR11966: Transport (ATP-Dependent) into Extracellular Space | ATP [cytosol] + H2O [cytosol] + pristanic acid [cytosol] => ADP [cytosol] + H+ [cytosol] + Pi [cytosol] + pristanic acid [extracellular] | several | - | - | 9831619, 5555776, 23104810
MAR01698: Fatty Acid Retinol Efflux | retinyl-ester [cytosol] => retinyl-ester [extracellular] | several | - | - | 1503811
MAR01705: Fatty Acid Retinol Efflux (9-Cis) | Fatty Acid 9-Cis-Retinol [cytosol] => Fatty Acid 9-Cis-Retinol [extracellular] | several | - | - | 1503811 Closed in the default model.
MAR01712: Ser/Thr Transport (from Golgi to Lysosome) | Protein-Linked Serine Or Threonine Residue (O-Glycosylation Site) [Golgi apparatus] => Protein-Linked Serine Or Threonine Residue (O-Glycosylation Site) [lysosome] | several | - | - | 10811962, 11161786 Closed in the default model.
MAR01732: Bile Acid Intracellular Transport | taurocholate [peroxisome] => taurocholate [cytosol] | several | 3.2.1.26 | - | - Closed in the default model.
MAR01734: Bile Acid Intracellular Transport | taurochenodeoxycholate [peroxisome] => taurochenodeoxycholate [cytosol] | several | - | - | - Closed in the default model.
MAR01789: Thiamine Diphosphate Transport in via Anion Antiport, Mitochondria | 2 H2O [mitochondria] + thiamin-PP [cytosol] => 2 H2O [cytosol] + thiamin-PP [mitochondria] | several | - | - | 12014993
MAR01793: Thiamine Triphosphate Transport in via Anion Antiport | 3 H2O [extracellular] + thiamin-PPP [cytosol] => 3 H2O [cytosol] + thiamin-PPP [extracellular] | several | - | SLC19A1 | 10542220, 14770311 Closed in the default model.
MAR01795: Fatty Acid Intracellular Transport | (5Z,8Z,11Z,14Z,17Z)-eicosapentaenoyl-CoA [cytosol] => (5Z,8Z,11Z,14Z,17Z)-eicosapentaenoyl-CoA [peroxisome] | several | - | - | - Closed in the default model.
MAR01824: 27 Hydroxy Cholesterol Transport | 26-hydroxycholesterol [endoplasmic reticulum] => 26-hydroxycholesterol [mitochondria] | several | - | - | - Closed in the default model.
MAR10455: Transport of 26-Hydroxycholesterol, Intracellular | 26-hydroxycholesterol [mitochondria] => 26-hydroxycholesterol [cytosol] | several | - | - | - Closed in the default model.
MAR11880: Transport of 26-Hydroxycholesterol, Extracellular Space, within Lipoproteins | 26-hydroxycholesterol [cytosol] => 26-hydroxycholesterol [extracellular] | several | - | - | 10998465
MAR01829: 24 Trihydroxy Cholesterol Transport | cholest-5-ene-3beta,7alpha,24(S)-triol [endoplasmic reticulum] => cholest-5-ene-3beta,7alpha,24(S)-triol [cytosol] | several | 6.2.1.7 | - | - Closed in the default model.
MAR01849: 24 Trihydroxy Cholesterol Transport | cholest-5-ene-3beta,7alpha,24(S)-triol [cytosol] => cholest-5-ene-3beta,7alpha,24(S)-triol [extracellular] | several | 6.2.1.7 | - | - Closed in the default model.
MAR01851: 25 Trihydroxy Cholesterol Transport | cholest-5-ene-3beta,7alpha,25-triol [endoplasmic reticulum] => cholest-5-ene-3beta,7alpha,25-triol [cytosol] | several | 6.2.1.7 | - | - Closed in the default model.
MAR01856: 25 Trihydroxy Cholesterol Transport | cholest-5-ene-3beta,7alpha,25-triol [cytosol] => cholest-5-ene-3beta,7alpha,25-triol [extracellular] | several | 6.2.1.7 | - | - Closed in the default model.
MAR01858: 27 Trihydroxy Cholesterol Transport | cholest-5-ene-3beta,7alpha,27-triol [endoplasmic reticulum] => cholest-5-ene-3beta,7alpha,27-triol [cytosol] | several | - | - | - Closed in the default model.